O-Antigen nucleotide sugar biosynthesis - Mycobacterium tuberculosis CTRI-2
KEGG pathway mto00541
Organism: Mycobacterium tuberculosis CTRI-2 (Prokaryotes > Bacteria > Actinomycetota > Mycobacterium)
Derived from the reference map by orthology, which does not show that the pathway is active here.
Class: Metabolism > Glycan biosynthesis and metabolism

dTDP-L-Rha biosynthesis, Glc-1P => dTDP-L-Rha (module M00793, complete in this genome)
1. D-Glucose 1-phosphate => dTDP-glucose. dTTP + D-Glucose 1-phosphate <=> Diphosphate + dTDP-glucose (R02328, EC 2.7.7.24). Catalysed by glucose-1-phosphate thymidylyltransferase: rmlA (MTCTRI2_0341).
2. dTDP-glucose => dTDP-4-oxo-6-deoxy-D-glucose. dTDP-glucose <=> dTDP-4-oxo-6-deoxy-D-glucose + H2O (R06513, EC 4.2.1.46). Catalysed by dTDP-glucose 4,6-dehydratase: MTCTRI2_3863, rmlB (MTCTRI2_3532).
3. dTDP-4-oxo-6-deoxy-D-glucose <=> dTDP-4-dehydro-beta-L-rhamnose (R06514, EC 5.1.3.13). Catalysed by dTDP-4-dehydrorhamnose 3,5-epimerase: rmlC (MTCTRI2_3533).
4. dTDP-4-dehydro-beta-L-rhamnose => dTDP-L-rhamnose. dTDP-L-rhamnose + NADP+ <=> dTDP-4-dehydro-beta-L-rhamnose + NADPH + H+ (R02777, EC 1.1.1.133). Catalysed by dTDP-4-dehydrorhamnose reductase: rmlD (MTCTRI2_3333).

GDP-D-Rha biosynthesis, GDP-Man => GDP-D-Rha (module M01018, complete in this genome)
1. GDP-mannose => GDP-4-dehydro-6-deoxy-D-mannose. GDP-mannose <=> GDP-4-dehydro-6-deoxy-D-mannose + H2O (R00888, EC 4.2.1.47). Catalysed by GDPmannose 4,6-dehydratase: gmdA (MTCTRI2_1554).
2. GDP-4-dehydro-6-deoxy-D-mannose => GDP-6-deoxy-D-mannose. GDP-6-deoxy-D-mannose + NAD+ <=> GDP-4-dehydro-6-deoxy-D-mannose + NADH + H+ (R03397, EC 1.1.1.281). Catalysed by GDP-4-dehydro-6-deoxy-D-mannose reductase: gca (MTCTRI2_0115). Alternatively: GDP-6-deoxy-D-mannose + NADP+ <=> GDP-4-dehydro-6-deoxy-D-mannose + NADPH + H+ (R03399, EC 1.1.1.281). Catalysed by GDP-4-dehydro-6-deoxy-D-mannose reductase: gca.

Further reactions
  UDP-glucose => UDP-glucuronate. UDP-glucose + H2O + 2 NAD+ <=> UDP-glucuronate + 2 NADH + 2 H+ (R00286, EC 1.1.1.22). Catalysed by UDPglucose 6-dehydrogenase: udgA (MTCTRI2_0329).
  dTDP-4-oxo-6-deoxy-D-glucose => dTDP-4-amino-4,6-dideoxy-D-galactose. dTDP-4-amino-4,6-dideoxy-D-galactose + 2-Oxoglutarate <=> dTDP-4-oxo-6-deoxy-D-glucose + L-Glutamate (R04438, EC 2.6.1.59). Catalysed by dTDP-4-amino-4,6-dideoxygalactose transaminase: MTCTRI2_1544.
  GDP-4-dehydro-6-deoxy-D-mannose => GDP-L-fucose. GDP-L-fucose + NADP+ <=> GDP-4-dehydro-6-deoxy-D-mannose + NADPH + H+ (R05692, EC 1.1.1.271). Catalysed by GDP-L-fucose synthase: epiA (MTCTRI2_1555).
  D-Glucose 1-phosphate <=> UDP-glucose. UTP + D-Glucose 1-phosphate <=> Diphosphate + UDP-glucose (R00289, EC 2.7.7.9). Catalysed by UTP--glucose-1-phosphate uridylyltransferase: galU (MTCTRI2_1017).
  N-Acetyl-alpha-D-glucosamine 1-phosphate => UDP-N-acetyl-alpha-D-glucosamine. UTP + N-Acetyl-alpha-D-glucosamine 1-phosphate <=> Diphosphate + UDP-N-acetyl-alpha-D-glucosamine (R00416, EC 2.7.7.23). Catalysed by bifunctional UDP-N-acetylglucosamine pyrophosphorylase / glucosamine-1-phosphate N-acetyltransferase: glmU (MTCTRI2_1043).

Other genes on the map
  galE1 (MTCTRI2_3699): UDP-glucose 4-epimerase GALE1 (galactowaldenase) (UDP-galactose 4-epimerase) (uridine diphosphate galactose 4-epimerase) (uridine diphospho-galactose 4-epimerase) [K01784; EC 5.1.3.2]
  galE2 (MTCTRI2_0509): UDP-glucose 4-epimerase [K01784; EC 5.1.3.2]
  MTCTRI2_3536: dTDP-glucose 4,6-dehydratase [K01784; EC 5.1.3.2]
  glf (MTCTRI2_3888): UDP-galactopyranose mutase Glf [K01854; EC 5.4.99.9]
  manA (MTCTRI2_3322): mannose-6-phosphate isomerase [K01809; EC 5.3.1.8]
  pmmB (MTCTRI2_3375): phosphomannomutase [K01840; EC 5.4.2.8]
  manB (MTCTRI2_3324): phosphomannomutase/phosphoglucomutase [K01840; EC 5.4.2.8]

Modules complete in this genome
  dTDP-L-Rha biosynthesis, Glc-1P => dTDP-L-Rha (M00793)
  GDP-L-Fuc biosynthesis, GDP-Man => GDP-L-Fuc (M01016)
  GDP-D-Rha biosynthesis, GDP-Man => GDP-D-Rha (M01018)
